One subsystem of uh1_transposed_filled_constrained (YahyaFarooqi/AntiGEM), a genome-scale metabolic model of Bacillus subtilis subsp. subtilis str. 168: 7 reactions and 6 genes.
The model file names no subsystems; reactions are grouped by the subsystem or pathway that their identifiers have in BiGG, VMH, KEGG or MetaCyc, so a group may be only a fragment of its pathway.

reaction | equation | compartment | EC | gene rule | PMID
Cytosine 5 methyltransferase | S-Adenosyl-L-methionine + Cytosine ⇌ 5-Methylcytosine + S-Adenosyl-L-homocysteine + H+ | cytosol | 2.1.1.37 | mtbP | -
Homoserine O-succinyltransferase | L-Homoserine + Succinyl-CoA ⇌ CoA + O-Succinyl-L-homoserine | cytosol | 2.3.1.46 | metAA | -
O succinylhomoserine lyase  H2S | Hydrogen sulfide + O-Succinyl-L-homoserine → L-Homocysteine + Succinate | cytosol | 2.5.1.48, 2.5.1.- | metI | -
Cystathionine beta synthase | L-Homocysteine + L-Serine → L-Cystathionine + H2O | cytosol | 4.2.1.22 | mccA | -
Cystathionine g lyase | L-Cystathionine + H2O → 2-Oxobutanoate + L-Cysteine + Ammonium | cytosol | 4.4.1.1 | mccB | -
Methionine synthase | 5-Methyltetrahydrofolate + L-Homocysteine → H+ + L-Methionine + 5,6,7,8-Tetrahydrofolate | cytosol | 2.1.1.13 | metE | -
O succinylhomoserine lyase  elimination   reversible | H2O + O-Succinyl-L-homoserine → 2-Oxobutanoate + H+ + Ammonium + Succinate | cytosol | 4.2.99.9, 2.5.1.48 | metI | -

Subsystem: Methionine Metabolism